# Nucleotide metabolism - Populus alba (white poplar)
KEGG pathway palz01232
Organism: Populus alba (white poplar) (Eukaryotes > Plants > Eudicots > Willow family)
Projected from a reference pathway through KEGG orthologs, so not all of it need apply to this organism.
Class: Pathway map

[Deoxyribonucleotide biosynthesis, ADP/GDP/CDP/UDP => dATP/dGTP/dCTP/dUTP (module M00053, complete in this genome)]
(1) ADP => dADP. dADP + Thioredoxin disulfide + H2O <=> Thioredoxin + ADP (R02017, EC 1.17.4.1). Catalysed by ribonucleoside-diphosphate reductase subunit M1: 118038941, 118049636, 118061811; ribonucleoside-diphosphate reductase subunit M2: 118038139, 118061093, 118063183.
(2) dADP <=> dATP. ATP + dADP <=> ADP + dATP (R01137, EC 2.7.4.6). Catalysed by nucleoside-diphosphate kinase: 118033778, 118034136, 118042162, 118042485, 118044739.
(3) New starting compound: GDP => dGDP. dGDP + Thioredoxin disulfide + H2O <=> GDP + Thioredoxin (R02019, EC 1.17.4.1). Catalysed by ribonucleoside-diphosphate reductase subunit M1: 118038941, 118049636, 118061811; ribonucleoside-diphosphate reductase subunit M2: 118038139, 118061093, 118063183.
(4) dGDP <=> dGTP. ATP + dGDP <=> ADP + dGTP (R01857, EC 2.7.4.6). Catalysed by nucleoside-diphosphate kinase: 118033778, 118034136, 118042162, 118042485, 118044739.
(5) New starting compound: CDP => dCDP. dCDP + Thioredoxin disulfide + H2O <=> Thioredoxin + CDP (R02024, EC 1.17.4.1). Catalysed by ribonucleoside-diphosphate reductase subunit M1: 118038941, 118049636, 118061811; ribonucleoside-diphosphate reductase subunit M2: 118038139, 118061093, 118063183.
(6) dCDP <=> dCTP. ATP + dCDP <=> ADP + dCTP (R02326, EC 2.7.4.6). Catalysed by nucleoside-diphosphate kinase: 118033778, 118034136, 118042162, 118042485, 118044739.
(7) New starting compound: UDP <=> dUDP. dUDP + Thioredoxin disulfide + H2O <=> Thioredoxin + UDP (R02018, EC 1.17.4.1). Catalysed by ribonucleoside-diphosphate reductase subunit M1: 118038941, 118049636, 118061811; ribonucleoside-diphosphate reductase subunit M2: 118038139, 118061093, 118063183.
(8) dUDP <=> dUTP. ATP + dUDP <=> ADP + dUTP (R02331, EC 2.7.4.6). Catalysed by nucleoside-diphosphate kinase: 118033778, 118034136, 118042162, 118042485, 118044739.

[Pyrimidine deoxyribonucleotide biosynthesis, UDP => dTTP (module M00938, complete in this genome)]
(1) UDP <=> dUDP. Reaction R02018 (118038941, 118049636, 118061811, 118038139, 118061093, 118063183), as in step 7 of module M00053.
(2) dUDP <=> dUTP. Reaction R02331 (118033778, 118034136, 118042162, 118042485, 118044739), as in step 8 of module M00053.
(3) dUTP => dUMP. dUTP + H2O <=> dUMP + Diphosphate (R02100, EC 3.6.1.23). Catalysed by dUTP diphosphatase: 118056202.
(4) dUMP => dTMP. dUMP + 5,10-Methylenetetrahydrofolate <=> Dihydrofolate + dTMP (R02101, EC 2.1.1.45). Catalysed by dihydrofolate reductase / thymidylate synthase: 118039734, 118058921, 118062116.
(5) dTMP => dTDP. ATP + dTMP <=> ADP + dTDP (R02094, EC 2.7.4.9). Catalysed by dTMP kinase: 118042850.
(6) dTDP <=> dTTP. ATP + dTDP <=> ADP + dTTP (R02093, EC 2.7.4.6). Catalysed by nucleoside-diphosphate kinase: 118033778, 118034136, 118042162, 118042485, 118044739.

[Guanine ribonucleotide biosynthesis, IMP => GDP,GTP (module M00050, complete in this genome)]
(1) IMP => Xanthosine 5'-phosphate. IMP + NAD+ + H2O <=> Xanthosine 5'-phosphate + NADH + H+ (R01130, EC 1.1.1.205). Catalysed by IMP dehydrogenase: 118043094, 118055754.
(2) Xanthosine 5'-phosphate => GMP. ATP + Xanthosine 5'-phosphate + Ammonia <=> AMP + Diphosphate + GMP (R01230, EC 6.3.5.2). Catalysed by GMP synthase (glutamine-hydrolysing): 118028463. Alternatively: ATP + Xanthosine 5'-phosphate + L-Glutamine + H2O <=> AMP + Diphosphate + GMP + L-Glutamate (R01231, EC 6.3.5.2). Catalysed by GMP synthase (glutamine-hydrolysing): 118028463.
(3) GMP <=> GDP. ATP + GMP <=> ADP + GDP (R00332, EC 2.7.4.8). Catalysed by guanylate kinase: 118034549, 118051821, 118053205, 118061101.
(4) GDP <=> GTP. ATP + GDP <=> ADP + GTP (R00330, EC 2.7.4.6). Catalysed by nucleoside-diphosphate kinase: 118033778, 118034136, 118042162, 118042485, 118044739.

[Pyrimidine ribonucleotide biosynthesis, UMP => UDP/UTP,CDP/CTP (module M00052, complete in this genome)]
(1) UMP <=> UDP. ATP + UMP <=> ADP + UDP (R00158, EC 2.7.4.14, 2.7.4.22). Catalysed by uridylate kinase: 118032086; UMP-CMP kinase: 118034118, 118041192, 118042318, 118056337.
(2) UDP <=> UTP. ATP + UDP <=> ADP + UTP (R00156, EC 2.7.4.6). Catalysed by nucleoside-diphosphate kinase: 118033778, 118034136, 118042162, 118042485, 118044739.
(3) UTP => CTP. ATP + UTP + Ammonia <=> ADP + Orthophosphate + CTP (R00571, EC 6.3.4.2). Catalysed by CTP synthase: 118041035, 118042174, 118043121, 118054372, 118055775. Alternatively: ATP + UTP + L-Glutamine + H2O <=> ADP + Orthophosphate + CTP + L-Glutamate (R00573, EC 6.3.4.2). Catalysed by CTP synthase: 118041035, 118042174, 118043121, 118054372, 118055775.
(4) CTP <=> CDP. ATP + CDP <=> ADP + CTP (R00570, EC 2.7.4.6). Catalysed by nucleoside-diphosphate kinase: 118033778, 118034136, 118042162, 118042485, 118044739.

[Adenine ribonucleotide biosynthesis, IMP => ADP,ATP (module M00049, complete in this genome)]
(1) IMP => N6-(1,2-Dicarboxyethyl)-AMP. GTP + IMP + L-Aspartate <=> GDP + Orthophosphate + N6-(1,2-Dicarboxyethyl)-AMP (R01135, EC 6.3.4.4). Catalysed by adenylosuccinate synthase: 118045901.
(2) N6-(1,2-Dicarboxyethyl)-AMP => AMP. N6-(1,2-Dicarboxyethyl)-AMP <=> Fumarate + AMP (R01083, EC 4.3.2.2). Catalysed by adenylosuccinate lyase: 118059630.
(3) AMP <=> ADP. ATP + AMP <=> 2 ADP (R00127, EC 2.7.4.3). Catalysed by adenylate kinase: 118034312, 118035494, 118042868, 118044723, 118052239, 118057592, 118057649, 118059919; adenylate kinase: 118044879.
(4) ADP <=> ATP. ATP + NDP <=> ADP + Nucleoside triphosphate (R00331, EC 2.7.4.6). Catalysed by nucleoside-diphosphate kinase: 118033778, 118034136, 118042162, 118042485, 118044739.

[Adenine ribonucleotide degradation, AMP => Urate (module M00958, partly present)]
(1) AMP => IMP. AMP + H2O <=> IMP + Ammonia (R00181, EC 3.5.4.6). Catalysed by AMP deaminase: 118037507, 118044579, 118048501.
(2) IMP => Inosine. IMP + H2O <=> Inosine + Orthophosphate (R01126, EC 3.1.3.5). Catalysed by 5'/3'-nucleotidase: 118031017, 118040916, 118046588.
(3) From the substrate of step 1: AMP => Adenosine. AMP + H2O <=> Adenosine + Orthophosphate (R00183, EC 3.1.3.5). Catalysed by 5'/3'-nucleotidase: 118031017, 118040916, 118046588.
(4) Adenosine => Inosine. Reaction R01560. No gene is listed for this step.
(5) Inosine <=> Hypoxanthine. Reaction R01863. No gene is listed for this step.
(6) Hypoxanthine => Xanthine. Hypoxanthine + NAD+ + H2O <=> Xanthine + NADH + H+ (R01768, EC 1.17.1.4). Catalysed by xanthine dehydrogenase/oxidase: 118035122. Alternatively: Hypoxanthine + Oxygen + H2O <=> Xanthine + Hydrogen peroxide (R01769, EC 1.17.3.2). Catalysed by xanthine dehydrogenase/oxidase: 118035122.
(7) Xanthine => Urate. Xanthine + NAD+ + H2O <=> Urate + NADH + H+ (R02103, EC 1.17.1.4). Catalysed by xanthine dehydrogenase/oxidase: 118035122. Alternatively: Xanthine + H2O + Oxygen <=> Urate + Hydrogen peroxide (R02107, EC 1.17.3.2). Catalysed by xanthine dehydrogenase/oxidase: 118035122.

[Further reactions]
- GMP => Guanosine. GMP + H2O <=> Guanosine + Orthophosphate (R01227, EC 3.1.3.5). Catalysed by 5'/3'-nucleotidase: 118031017, 118040916, 118046588.
- ADP => AMP. ADP + H2O <=> AMP + Orthophosphate (R00122, EC 3.6.1.5). Catalysed by apyrase: 118032402, 118038979, 118043048, 118062451; apyrase: 118036522, 118054906, 118054911.
- Adenine <=> AMP. AMP + Diphosphate <=> Adenine + 5-Phospho-alpha-D-ribose 1-diphosphate (R00190, EC 2.4.2.7). Catalysed by adenine phosphoribosyltransferase: 118035998, 118036714, 118050263, 118051246.
- Hypoxanthine => IMP. IMP + Diphosphate <=> Hypoxanthine + 5-Phospho-alpha-D-ribose 1-diphosphate (R01132, EC 2.4.2.8). Catalysed by hypoxanthine phosphoribosyltransferase: 118061785.
- GDP => GMP. GDP + H2O <=> GMP + Orthophosphate (R00328, EC 3.6.1.5). Catalysed by apyrase: 118032402, 118038979, 118043048, 118062451; apyrase: 118036522, 118054906, 118054911.
- dGMP => Deoxyguanosine. dGMP + H2O <=> Deoxyguanosine + Orthophosphate (R01968, EC 3.1.3.5, 3.1.3.89). Catalysed by 5'/3'-nucleotidase: 118031017, 118040916, 118046588; 5'-deoxynucleotidase: 118040004, 118058222.
- Guanine => GMP. GMP + Diphosphate <=> Guanine + 5-Phospho-alpha-D-ribose 1-diphosphate (R01229, EC 2.4.2.8). Catalysed by hypoxanthine phosphoribosyltransferase: 118061785.
- dGMP <=> dGDP. ATP + dGMP <=> ADP + dGDP (R02090, EC 2.7.4.8). Catalysed by guanylate kinase: 118034549, 118051821, 118053205, 118061101.
- CDP => CMP. CDP + H2O <=> CMP + Orthophosphate (R00514, EC 3.6.1.5). Catalysed by apyrase: 118032402, 118038979, 118043048, 118062451; apyrase: 118036522, 118054906, 118054911.
- Uracil => UMP. UMP + Diphosphate <=> Uracil + 5-Phospho-alpha-D-ribose 1-diphosphate (R00966, EC 2.4.2.9). Catalysed by uracil phosphoribosyltransferase: 118048479.
- UMP => Uridine. UMP + H2O <=> Uridine + Orthophosphate (R00963, EC 3.1.3.5). Catalysed by 5'/3'-nucleotidase: 118031017, 118040916, 118046588.
- Uridine => UMP. ATP + Uridine <=> ADP + UMP (R00964, EC 2.7.1.48). Catalysed by uridine kinase: 118029466, 118030961, 118033395, 118037649, 118040017, 118047216, 118058245, 118063427.
- Uridine => UMP. GTP + Uridine <=> GDP + UMP (R00968, EC 2.7.1.48). Catalysed by uridine kinase: 118029466, 118030961, 118033395, 118037649, 118040017, 118047216, 118058245, 118063427.
- Uridine => Uracil. Uridine + H2O <=> Uracil + D-Ribose (R01080, EC 3.2.2.3). Catalysed by uridine nucleosidase: 118029118, 118053360.
- CMP => Cytidine. CMP + H2O <=> Cytidine + Orthophosphate (R00511, EC 3.1.3.5, 3.1.3.91). Catalysed by 5'/3'-nucleotidase: 118031017, 118040916, 118046588; 7-methylguanosine nucleotidase: 118060124.
- Cytidine => CMP. ATP + Cytidine <=> ADP + CMP (R00513, EC 2.7.1.48). Catalysed by uridine kinase: 118029466, 118030961, 118033395, 118037649, 118040017, 118047216, 118058245, 118063427.
- CMP <=> CDP. ATP + CMP <=> ADP + CDP (R00512, EC 2.7.4.14). Catalysed by UMP-CMP kinase: 118034118, 118041192, 118042318, 118056337.
- Cytidine => CMP. GTP + Cytidine <=> GDP + CMP (R00517, EC 2.7.1.48). Catalysed by uridine kinase: 118029466, 118030961, 118033395, 118037649, 118040017, 118047216, 118058245, 118063427.
- Cytidine => Uridine. Cytidine + H2O <=> Uridine + Ammonia (R01878, EC 3.5.4.5). Catalysed by cytidine deaminase: 118047938, 118056675.
- dCTP => dCMP. dCTP + H2O <=> dCMP + Diphosphate (R01668, EC 3.6.1.12). Catalysed by dCTP diphosphatase: 118040736, 118043847, 118048862, 118049961, 118057381.
- dCMP => dUMP. dCMP + H2O <=> dUMP + Ammonia (R01663, EC 3.5.4.12). Catalysed by dCMP deaminase: 118044668, 118057652.
- dUMP => dUDP. ATP + dUMP <=> ADP + dUDP (R02098, EC 2.7.4.9). Catalysed by dTMP kinase: 118042850.
- dUMP => Deoxyuridine. dUMP + H2O <=> Deoxyuridine + Orthophosphate (R02102, EC 3.1.3.5, 3.1.3.89). Catalysed by 5'/3'-nucleotidase: 118031017, 118040916, 118046588; 5'-deoxynucleotidase: 118040004, 118058222.
- Deoxyuridine => dUMP. ATP + Deoxyuridine <=> ADP + dUMP (R02099, EC 2.7.1.21). Catalysed by thymidine kinase: 118044155, 118052876.
- dCMP => Deoxycytidine. dCMP + H2O <=> Deoxycytidine + Orthophosphate (R01664, EC 3.1.3.5, 3.1.3.89). Catalysed by 5'/3'-nucleotidase: 118031017, 118040916, 118046588; 5'-deoxynucleotidase: 118040004, 118058222.
- dCMP <=> dCDP. ATP + dCMP <=> ADP + dCDP (R01665, EC 2.7.4.14). Catalysed by UMP-CMP kinase: 118034118, 118041192, 118042318, 118056337.
- Deoxycytidine => Deoxyuridine. Deoxycytidine + H2O <=> Deoxyuridine + Ammonia (R02485, EC 3.5.4.5). Catalysed by cytidine deaminase: 118047938, 118056675.
- dTMP => Thymidine. dTMP + H2O <=> Thymidine + Orthophosphate (R01569, EC 3.1.3.5, 3.1.3.89). Catalysed by 5'/3'-nucleotidase: 118031017, 118040916, 118046588; 5'-deoxynucleotidase: 118040004, 118058222.
- Thymidine => dTMP. ATP + Thymidine <=> ADP + dTMP (R01567, EC 2.7.1.21). Catalysed by thymidine kinase: 118044155, 118052876.
- dTDP => dTMP. dTDP + H2O <=> dTMP + Orthophosphate (R02092, EC 3.6.1.5). Catalysed by apyrase: 118032402, 118038979, 118043048, 118062451; apyrase: 118036522, 118054906, 118054911.
- dTTP => dTDP. dTTP + H2O <=> dTDP + Orthophosphate (R02095, EC 3.6.1.5). Catalysed by apyrase: 118032402, 118038979, 118043048, 118062451; apyrase: 118036522, 118054906, 118054911.
- dTTP => dTMP. dTTP + H2O <=> dTMP + Diphosphate (R11323, EC 3.6.1.9). Catalysed by ectonucleotide pyrophosphatase/phosphodiesterase family member 1/3: 118047936, 118056666.
- Adenosine <=> AMP. ATP + Adenosine <=> ADP + AMP (R00185, EC 2.7.1.20). Catalysed by adenosine kinase: 118052333, 118060004.
- Xanthine => Xanthosine 5'-phosphate. Xanthosine 5'-phosphate + Diphosphate <=> Xanthine + 5-Phospho-alpha-D-ribose 1-diphosphate (R02142, EC 2.4.2.8). Catalysed by hypoxanthine phosphoribosyltransferase: 118061785.
- Xanthosine 5'-phosphate => Xanthosine. Xanthosine 5'-phosphate + H2O <=> Xanthosine + Orthophosphate (R02719, EC 3.1.3.5). Catalysed by 5'/3'-nucleotidase: 118031017, 118040916, 118046588.
- ATP => ADP. ATP + H2O <=> ADP + Orthophosphate (R00086, EC 3.6.1.15, 3.6.1.5). Catalysed by apyrase: 118032402, 118038979, 118043048, 118062451; nucleoside-triphosphatase: 118029943; apyrase: 118036522, 118054906, 118054911.
- ATP => AMP. ATP + H2O <=> AMP + Diphosphate (R00087, EC 3.6.1.9). Catalysed by ectonucleotide pyrophosphatase/phosphodiesterase family member 1/3: 118047936, 118056666.
- GTP => GDP. GTP + H2O <=> GDP + Orthophosphate (R00335, EC 3.6.1.5). Catalysed by apyrase: 118032402, 118038979, 118043048, 118062451; apyrase: 118036522, 118054906, 118054911.
- GTP => GMP. GTP + H2O <=> GMP + Diphosphate (R00426, EC 3.6.1.9). Catalysed by ectonucleotide pyrophosphatase/phosphodiesterase family member 1/3: 118047936, 118056666.
- UTP => UDP. UTP + H2O <=> UDP + Orthophosphate (R00159, EC 3.6.1.5). Catalysed by apyrase: 118032402, 118038979, 118043048, 118062451; apyrase: 118036522, 118054906, 118054911.
- UTP => UMP. UTP + H2O <=> UMP + Diphosphate (R00662, EC 3.6.1.9). Catalysed by ectonucleotide pyrophosphatase/phosphodiesterase family member 1/3: 118047936, 118056666.
- CTP => CMP. CTP + H2O <=> CMP + Diphosphate (R00515, EC 3.6.1.9). Catalysed by ectonucleotide pyrophosphatase/phosphodiesterase family member 1/3: 118047936, 118056666.
- CTP => CDP. CTP + H2O <=> CDP + Orthophosphate (R00569, EC 3.6.1.5). Catalysed by apyrase: 118032402, 118038979, 118043048, 118062451; apyrase: 118036522, 118054906, 118054911.
- XTP => Xanthosine 5'-phosphate. XTP + H2O <=> Xanthosine 5'-phosphate + Diphosphate (R02720, EC 3.6.1.66). Catalysed by XTP/dITP diphosphohydrolase: 118054532, 118061369.
- dIDP <=> dITP. ATP + dIDP <=> ADP + dITP (R03530, EC 2.7.4.6). Catalysed by nucleoside-diphosphate kinase: 118033778, 118034136, 118042162, 118042485, 118044739.
- dITP => 2'-Deoxyinosine 5'-phosphate. dITP + H2O <=> 2'-Deoxyinosine 5'-phosphate + Diphosphate (R03531, EC 3.6.1.66). Catalysed by XTP/dITP diphosphohydrolase: 118054532, 118061369.
- 2'-Deoxyinosine 5'-phosphate => Deoxyinosine. 2'-Deoxyinosine 5'-phosphate + H2O <=> Deoxyinosine + Orthophosphate (R12958, EC 3.1.3.5, 3.1.3.89). Catalysed by 5'/3'-nucleotidase: 118031017, 118040916, 118046588; 5'-deoxynucleotidase: 118040004, 118058222.
- ITP => IDP. ITP + H2O <=> IDP + Orthophosphate (R00719, EC 3.6.1.5). Catalysed by apyrase: 118032402, 118038979, 118043048, 118062451; apyrase: 118036522, 118054906, 118054911.
- IDP <=> ITP. ATP + IDP <=> ADP + ITP (R00722, EC 2.7.4.6). Catalysed by nucleoside-diphosphate kinase: 118033778, 118034136, 118042162, 118042485, 118044739.
- IDP => IMP. IDP + H2O <=> IMP + Orthophosphate (R00961, EC 3.6.1.5). Catalysed by apyrase: 118032402, 118038979, 118043048, 118062451; apyrase: 118036522, 118054906, 118054911.
- dAMP <=> dADP. ATP + dAMP <=> ADP + dADP (R01547, EC 2.7.4.3). Catalysed by adenylate kinase: 118034312, 118035494, 118042868, 118044723, 118052239, 118057592, 118057649, 118059919; adenylate kinase: 118044879.
- dAMP => Deoxyadenosine. dAMP + H2O <=> Deoxyadenosine + Orthophosphate (R02088, EC 3.1.3.5, 3.1.3.89). Catalysed by 5'/3'-nucleotidase: 118031017, 118040916, 118046588; 5'-deoxynucleotidase: 118040004, 118058222.

[Modules complete in this genome]
- Adenine ribonucleotide biosynthesis, IMP => ADP,ATP (M00049)
- Guanine ribonucleotide biosynthesis, IMP => GDP,GTP (M00050)
- Pyrimidine ribonucleotide biosynthesis, UMP => UDP/UTP,CDP/CTP (M00052)
- Deoxyribonucleotide biosynthesis, ADP/GDP/CDP/UDP => dATP/dGTP/dCTP/dUTP (M00053)
- Pyrimidine deoxyribonucleotide biosynthesis, UDP => dTTP (M00938)
